A KEGG organism pathway
Organism: Tardibacter chloracetimidivorans (Prokaryotes > Bacteria > Alphaproteobacteria > Tardibacter) (part 2 of 2)
The steps and any description are KEGG's general ones. This genome's genes are matched to them by orthology.

Further reactions
  2-Oxoglutarate <=> Succinyl-CoA. 2-Oxoglutarate + CoA + NAD+ <=> Succinyl-CoA + CO2 + NADH + H+ (R08549, EC 1.2.1.105). Catalysed by dihydrolipoyl dehydrogenase: BSL82_06240.
  L-Glutamate <=> L-Glutamyl-tRNA(Glu). tRNA(Glu) + L-Glutamate + ATP <=> L-Glutamyl-tRNA(Glu) + Diphosphate + AMP (R05578, EC 6.1.1.17). Catalysed by glutamyl-tRNA synthetase: BSL82_01665.
  5-Aminolevulinate <=> Porphobilinogen. 2 5-Aminolevulinate <=> Porphobilinogen + 2 H2O (R00036, EC 4.2.1.24). Catalysed by porphobilinogen synthase: BSL82_06740.
  Porphobilinogen <=> Hydroxymethylbilane. 4 Porphobilinogen + H2O <=> Hydroxymethylbilane + 4 Ammonia (R00084, EC 2.5.1.61). Catalysed by hydroxymethylbilane synthase: BSL82_12160.
  Hydroxymethylbilane <=> Uroporphyrinogen III. Hydroxymethylbilane <=> Uroporphyrinogen III + H2O (R03165, EC 4.2.1.75). Catalysed by uroporphyrinogen-III synthase: BSL82_05040, BSL82_12155.
  Uroporphyrinogen III <=> Precorrin 2. 2 S-Adenosyl-L-methionine + Uroporphyrinogen III <=> 2 S-Adenosyl-L-homocysteine + Precorrin 2 (R03194, EC 2.1.1.107). Catalysed by uroporphyrin-III C-methyltransferase / precorrin-2 dehydrogenase / sirohydrochlorin ferrochelatase: BSL82_14485; uroporphyrin-III C-methyltransferase: BSL82_03020, BSL82_09095.
  Precorrin 2 <=> Sirohydrochlorin. Precorrin 2 + NAD+ <=> Sirohydrochlorin + NADH + H+ (R03947, EC 1.3.1.76). Catalysed by uroporphyrin-III C-methyltransferase / precorrin-2 dehydrogenase / sirohydrochlorin ferrochelatase: BSL82_14485.
  Isocitrate <=> Glyoxylate. Isocitrate <=> Succinate + Glyoxylate (R00479, EC 4.1.3.1). Catalysed by isocitrate/methylisocitrate lyase: BSL82_16200.
  3-Phospho-D-glycerate <=> 3-Phosphonooxypyruvate. 3-Phospho-D-glycerate + NAD+ <=> 3-Phosphonooxypyruvate + NADH + H+ (R01513, EC 1.1.1.95). Catalysed by D-3-phosphoglycerate dehydrogenase / 2-oxoglutarate reductase: BSL82_00305.
  D-Fructose 6-phosphate <=> D-Fructose 1,6-bisphosphate. Diphosphate + D-Fructose 6-phosphate <=> Orthophosphate + D-Fructose 1,6-bisphosphate (R00764, EC 2.7.1.90). Catalysed by ATP-dependent phosphofructokinase / diphosphate-dependent phosphofructokinase: BSL82_14980.
  D-Ribose 5-phosphate <=> 5-Phospho-alpha-D-ribose 1-diphosphate. ATP + D-Ribose 5-phosphate <=> AMP + 5-Phospho-alpha-D-ribose 1-diphosphate (R01049, EC 2.7.6.1). Catalysed by ribose-phosphate pyrophosphokinase: BSL82_16230, BSL82_19480.
  L-Serine <=> O-Acetyl-L-serine. L-Serine + Acetyl-CoA <=> O-Acetyl-L-serine + CoA (R00586, EC 2.3.1.30). Catalysed by serine O-acetyltransferase: BSL82_06525.
  Hydrogen sulfide + O-Acetyl-L-serine <=> Acetate + L-Cysteine. O-Acetyl-L-serine + Hydrogen sulfide <=> L-Cysteine + Acetate (R00897, EC 2.5.1.47). Catalysed by cysteine synthase: BSL82_08255, BSL82_15040.
  L-Serine <=> 5,10-Methylenetetrahydromethanopterin. L-Serine + 5,6,7,8-Tetrahydromethanopterin <=> 5,10-Methylenetetrahydromethanopterin + Glycine + H2O (R09099, EC 2.1.2.1). Catalysed by glycine hydroxymethyltransferase: glyA.
  2-Phospho-D-glycerate <=> 3-Phospho-D-glycerate (R01518, EC 5.4.2.11). Catalysed by 2,3-bisphosphoglycerate-dependent phosphoglycerate mutase: gpmA (BSL82_12210); 2,3-bisphosphoglycerate-dependent phosphoglycerate mutase: BSL82_13080.
  Benzene-1,2,4-triol <=> 2-Maleylacetate. Benzene-1,2,4-triol + Oxygen <=> 2-Maleylacetate (R03891, EC 1.13.11.37). Catalysed by hydroxyquinol 1,2-dioxygenase: BSL82_04300.
  Benzene-1,2,4-triol <=> 3-Hydroxy-cis,cis-muconate. Benzene-1,2,4-triol + Oxygen <=> 3-Hydroxy-cis,cis-muconate (R04061, EC 1.13.11.37). Catalysed by hydroxyquinol 1,2-dioxygenase: BSL82_04300.
  Formate <=> CO2. Formate + NAD+ <=> H+ + CO2 + NADH (R00519, EC 1.17.1.9). Catalysed by formate dehydrogenase major subunit: BSL82_07405; formate dehydrogenase iron-sulfur subunit: BSL82_07400; formate dehydrogenase subunit delta: BSL82_07410; formate dehydrogenase subunit gamma: BSL82_07395.
  2,3-Dihydroxytoluene <=> 2-Hydroxy-6-keto-2,4-heptadienoate. 2,3-Dihydroxytoluene + Oxygen <=> 2-Hydroxy-6-keto-2,4-heptadienoate (R04089, EC 1.13.11.2). Catalysed by catechol 2,3-dioxygenase: BSL82_10430.
  S-(Hydroxymethyl)glutathione <=> S-Formylglutathione. S-(Hydroxymethyl)glutathione + NAD+ <=> S-Formylglutathione + NADH + H+ (R06983, EC 1.1.1.284). Catalysed by S-(hydroxymethyl)glutathione dehydrogenase / alcohol dehydrogenase: BSL82_08620, BSL82_14130.
  S-Formylglutathione <=> Formate. S-Formylglutathione + H2O <=> Formate + Glutathione (R00527, EC 3.1.2.12). Catalysed by S-formylglutathione hydrolase: BSL82_14135.
  L-Aspartate 4-semialdehyde <=> (2S,4S)-4-Hydroxy-2,3,4,5-tetrahydrodipicolinate. L-Aspartate 4-semialdehyde + Pyruvate <=> (2S,4S)-4-Hydroxy-2,3,4,5-tetrahydrodipicolinate + H2O (R10147, EC 4.3.3.7). Catalysed by 4-hydroxy-tetrahydrodipicolinate synthase: BSL82_05570.
  Ectoine <=> 5-Hydroxyectoine. Ectoine + 2-Oxoglutarate + Oxygen <=> 5-Hydroxyectoine + Succinate + CO2 (R08050, EC 1.14.11.55). Catalysed by ectoine hydroxylase: BSL82_01415.
  2-Oxohept-3-enedioate <=> 2,4-Dihydroxyhept-2-enedioate. 2-Oxohept-3-enedioate + H2O <=> 2,4-Dihydroxyhept-2-enedioate (R04132, EC 4.2.1.-). Catalysed by 2-oxo-hept-3-ene-1,7-dioate hydratase: BSL82_13925.
  3-Hydroxypimeloyl-CoA <=> 3-Oxopimeloyl-CoA. 3-Hydroxypimeloyl-CoA + NAD+ <=> 3-Oxopimeloyl-CoA + NADH + H+ (R05305, EC 1.1.1.35). Catalysed by 3-hydroxyacyl-CoA dehydrogenase: BSL82_11135.
  3-Oxopimeloyl-CoA <=> Glutaryl-CoA. 3-Oxopimeloyl-CoA + CoA <=> Glutaryl-CoA + Acetyl-CoA (R05586, EC 2.3.1.16). Catalysed by acetyl-CoA acyltransferase: BSL82_08720.
  Ammonia <=> L-Glutamine. ATP + L-Glutamate + Ammonia <=> ADP + Orthophosphate + L-Glutamine (R00253, EC 6.3.1.2). Catalysed by glutamine synthetase: BSL82_12670.
  3'-Phosphoadenylyl sulfate <=> Adenylyl sulfate. 3'-Phosphoadenylyl sulfate + H2O <=> Adenylyl sulfate + Orthophosphate (R00508, EC 3.1.3.7). Catalysed by 3'(2'), 5'-bisphosphate nucleotidase: BSL82_05275.
  O-Succinyl-L-homoserine + Hydrogen sulfide <=> L-Homocysteine + Succinate (R01288, EC 2.5.1.48, 2.5.1.-). Catalysed by cystathionine gamma-synthase: BSL82_05130; O-succinylhomoserine sulfhydrylase: BSL82_00440.
  Hydrogen sulfide <=> Polysulfide. n Hydrogen sulfide + n Quinone <=> Polysulfide + n Hydroquinone (R10152, EC 1.8.5.4). Catalysed by sulfide:quinone oxidoreductase: BSL82_02865.
  3-Oxoadipate <=> 2-Maleylacetate. 3-Oxoadipate + NAD+ <=> 2-Maleylacetate + NADH + H+ (R02988, EC 1.3.1.32). Catalysed by maleylacetate reductase: BSL82_04305, BSL82_17585.
  3-Oxoadipate <=> 2-Maleylacetate. 3-Oxoadipate + NADP+ <=> 2-Maleylacetate + NADPH + H+ (R02989, EC 1.3.1.32). Catalysed by maleylacetate reductase: BSL82_04305, BSL82_17585.
  3-Oxoadipate <=> 3-Oxoadipyl-CoA. Succinyl-CoA + 3-Oxoadipate <=> Succinate + 3-Oxoadipyl-CoA (R02990, EC 2.8.3.6). Catalysed by 3-oxoadipate CoA-transferase, alpha subunit: BSL82_04350; 3-oxoadipate CoA-transferase, beta subunit: BSL82_04355.
  Methanethiol <=> Dimethyl sulfide. S-Adenosyl-L-methionine + Methanethiol <=> S-Adenosyl-L-homocysteine + Dimethyl sulfide (R11546, EC 2.1.1.334). Catalysed by methanethiol S-methyltransferase: BSL82_06745, BSL82_19500.
  D-Glucose 1-phosphate <=> UDP-glucose. UTP + D-Glucose 1-phosphate <=> Diphosphate + UDP-glucose (R00289, EC 2.7.7.9). Catalysed by UTP--glucose-1-phosphate uridylyltransferase: BSL82_12450.
  UDP-glucose <=> UDP-glucuronate. UDP-glucose + H2O + 2 NAD+ <=> UDP-glucuronate + 2 NADH + 2 H+ (R00286, EC 1.1.1.22). Catalysed by UDPglucose 6-dehydrogenase: BSL82_01090.
  O-Phospho-L-serine <=> L-Serine. O-Phospho-L-serine + H2O <=> L-Serine + Orthophosphate (R00582, EC 3.1.3.3). Catalysed by phosphoserine phosphatase: BSL82_04025.
  (R)-Lactate <=> Pyruvate. (R)-Lactate + NAD+ <=> Pyruvate + NADH + H+ (R00704, EC 1.1.1.28). Catalysed by D-lactate dehydrogenase: BSL82_11520.
  Ethanol <=> Acetaldehyde. Ethanol + NADP+ <=> Acetaldehyde + NADPH + H+ (R00746, EC 1.1.1.2). Catalysed by alcohol dehydrogenase (NADP+): BSL82_02020, BSL82_04610, BSL82_04660, BSL82_04705.
  Ethanol <=> Acetaldehyde. Ethanol + NAD+ <=> Acetaldehyde + NADH + H+ (R00754, EC 1.1.1.1). Catalysed by S-(hydroxymethyl)glutathione dehydrogenase / alcohol dehydrogenase: BSL82_08620, BSL82_14130; alcohol dehydrogenase, propanol-preferring: BSL82_02825, BSL82_19220.
  D-Fructose 1-phosphate <=> Glycerone phosphate. D-Fructose 1-phosphate <=> Glycerone phosphate + D-Glyceraldehyde (R02568, EC 4.1.2.13). Catalysed by fructose-bisphosphate aldolase, class I: BSL82_01825.
  beta-D-Glucose <=> beta-D-Glucose 6-phosphate. ATP + beta-D-Glucose <=> ADP + beta-D-Glucose 6-phosphate (R01600, EC 2.7.1.2). Catalysed by glucokinase: BSL82_09305.
  alpha-D-Glucose <=> alpha-D-Glucose 6-phosphate. ATP + alpha-D-Glucose <=> ADP + alpha-D-Glucose 6-phosphate (R01786, EC 2.7.1.2). Catalysed by glucokinase: BSL82_09305.
  Butanal <=> Butanoyl-CoA. Butanal + CoA + NAD+ <=> Butanoyl-CoA + NADH + H+ (R01172, EC 1.2.1.10, 1.2.1.87). Catalysed by acetaldehyde dehydrogenase: BSL82_10325, BSL82_11290; acetaldehyde/propanal dehydrogenase: BSL82_10440.
  Pyridoxamine <=> Pyridoxal. Pyridoxamine + H2O + Oxygen <=> Pyridoxal + Ammonia + Hydrogen peroxide (R01710, EC 1.4.3.5). Catalysed by pyridoxamine 5'-phosphate oxidase: BSL82_00260.
  Pyridoxine <=> Pyridoxal. Pyridoxine + Oxygen <=> Pyridoxal + Hydrogen peroxide (R01711, EC 1.4.3.5). Catalysed by pyridoxamine 5'-phosphate oxidase: BSL82_00260.
  L-Homoserine <=> O-Phospho-L-homoserine. ATP + L-Homoserine <=> ADP + O-Phospho-L-homoserine (R01771, EC 2.7.1.39). Catalysed by homoserine kinase type II: BSL82_00945.
  O-Phospho-L-homoserine <=> L-Threonine. O-Phospho-L-homoserine + H2O <=> L-Threonine + Orthophosphate (R01466, EC 4.2.3.1). Catalysed by threonine synthase: BSL82_15485.
  L-Homoserine <=> L-Aspartate 4-semialdehyde. L-Homoserine + NAD+ <=> L-Aspartate 4-semialdehyde + NADH + H+ (R01773, EC 1.1.1.3). Catalysed by homoserine dehydrogenase: BSL82_00480.
  L-Homoserine <=> L-Aspartate 4-semialdehyde. L-Homoserine + NADP+ <=> L-Aspartate 4-semialdehyde + NADPH + H+ (R01775, EC 1.1.1.3). Catalysed by homoserine dehydrogenase: BSL82_00480.
  Testosterone <=> Androstenedione. Testosterone + NAD+ <=> Androstenedione + NADH + H+ (R01836, EC 1.1.1.51). Catalysed by 3(or 17)beta-hydroxysteroid dehydrogenase: BSL82_07570, BSL82_07605, BSL82_14320.
  Androstenedione <=> Androsta-1,4-diene-3,17-dione. Androstenedione + Acceptor <=> Androsta-1,4-diene-3,17-dione + Reduced acceptor (R09884, EC 1.3.99.4). Catalysed by 3-oxosteroid 1-dehydrogenase: BSL82_04290.
  Androsta-1,4-diene-3,17-dione <=> 9alpha-Hydroxyandrosta-1,4-diene-3,17-dione. Androsta-1,4-diene-3,17-dione + 2 Reduced ferredoxin + 2 H+ + Oxygen <=> 9alpha-Hydroxyandrosta-1,4-diene-3,17-dione + 2 Oxidized ferredoxin + H2O (R09860, EC 1.14.15.30). Catalysed by 3-ketosteroid 9alpha-monooxygenase subunit A: BSL82_11680, BSL82_11870.
  3-Hydroxy-9,10-secoandrosta-1,3,5(10)-triene-9,17-dione <=> 3,4-Dihydroxy-9,10-secoandrosta-1,3,5(10)-triene-9,17-dione. 3-Hydroxy-9,10-secoandrosta-1,3,5(10)-triene-9,17-dione + Reduced FMN + Oxygen <=> 3,4-Dihydroxy-9,10-secoandrosta-1,3,5(10)-triene-9,17-dione + FMN + H2O (R09819, EC 1.14.14.12). Catalysed by 3-hydroxy-9,10-secoandrosta-1,3,5(10)-triene-9,17-dione monooxygenase: BSL82_17410.
  Testosterone <=> Androstenedione. Testosterone + NADP+ <=> Androstenedione + NADPH + H+ (R01838, EC 1.1.1.51). Catalysed by 3(or 17)beta-hydroxysteroid dehydrogenase: BSL82_07570, BSL82_07605, BSL82_14320.
  (4R,7R)-4-Isopropenyl-7-methyl-2-oxo-oxepanone <=> (3R)-6-Hydroxy-3-isopropenyl-heptanoate. (4R,7R)-4-Isopropenyl-7-methyl-2-oxo-oxepanone + H2O <=> (3R)-6-Hydroxy-3-isopropenyl-heptanoate (R06390, EC 3.1.1.83). Catalysed by epsilon-lactone hydrolase: BSL82_10475.
  epsilon-Caprolactone <=> 6-Hydroxyhexanoic acid. epsilon-Caprolactone + H2O <=> 6-Hydroxyhexanoic acid (R03751, EC 3.1.1.83). Catalysed by epsilon-lactone hydrolase: BSL82_10475.
  LL-2,6-Diaminoheptanedioate <=> meso-2,6-Diaminoheptanedioate (R02735, EC 5.1.1.7). Catalysed by diaminopimelate epimerase: BSL82_08035.
  meso-2,6-Diaminoheptanedioate <=> L-Lysine. meso-2,6-Diaminoheptanedioate <=> L-Lysine + CO2 (R00451, EC 4.1.1.20). Catalysed by diaminopimelate decarboxylase: BSL82_12445.
  2-Carboxy-2,5-dihydro-5-oxofuran-2-acetate <=> 2-Oxo-2,3-dihydrofuran-5-acetate. 2-Carboxy-2,5-dihydro-5-oxofuran-2-acetate <=> 2-Oxo-2,3-dihydrofuran-5-acetate + CO2 (R03470, EC 4.1.1.44). Catalysed by 4-carboxymuconolactone decarboxylase: BSL82_11720, BSL82_11975.
  D-Allose 6-phosphate <=> D-Allulose 6-phosphate (R09030, EC 5.3.1.6). Catalysed by ribose 5-phosphate isomerase B: BSL82_09925.
  3-Hydroxy-3-(4-methylpent-3-en-1-yl)glutaryl-CoA <=> 7-Methyl-3-oxo-6-octenoyl-CoA. 3-Hydroxy-3-(4-methylpent-3-en-1-yl)glutaryl-CoA <=> 7-Methyl-3-oxo-6-octenoyl-CoA + Acetate (R08090, EC 4.1.3.4). Catalysed by hydroxymethylglutaryl-CoA lyase: BSL82_04685.
  7-Methyl-3-oxo-6-octenoyl-CoA <=> 5-Methylhex-4-enoyl-CoA + Acetyl-CoA. 7-Methyl-3-oxo-6-octenoyl-CoA + CoA <=> 5-Methylhex-4-enoyl-CoA + Acetyl-CoA (R08091, EC 2.3.1.16). Catalysed by acetyl-CoA acyltransferase: BSL82_08720.
  (2E)-5-Methylhexa-2,4-dienoyl-CoA <=> 3-Hydroxy-5-methylhex-4-enoyl-CoA. (2E)-5-Methylhexa-2,4-dienoyl-CoA + H2O <=> 3-Hydroxy-5-methylhex-4-enoyl-CoA (R08093, EC 4.2.1.17). Catalysed by enoyl-CoA hydratase: BSL82_14970.
  5-Methyl-3-oxo-4-hexenoyl-CoA <=> 3-Methylcrotonyl-CoA. 5-Methyl-3-oxo-4-hexenoyl-CoA + CoA <=> 3-Methylcrotonyl-CoA + Acetyl-CoA (R08095, EC 2.3.1.16). Catalysed by acetyl-CoA acyltransferase: BSL82_08720.
  2-Chloromaleylacetate <=> 2-Maleylacetate. 2-Chloromaleylacetate + NADH <=> 2-Maleylacetate + NAD+ + Cl- (R05355, EC 1.3.1.32). Catalysed by maleylacetate reductase: BSL82_04305, BSL82_17585.
  O-Phospho-L-serine <=> 3-Phosphonooxypyruvate. O-Phospho-L-serine + 2-Oxoglutarate <=> 3-Phosphonooxypyruvate + L-Glutamate (R04173, EC 2.6.1.52). Catalysed by phosphoserine aminotransferase: BSL82_00310.
  2,3,4,5-Tetrahydrodipicolinate <=> (2S,4S)-4-Hydroxy-2,3,4,5-tetrahydrodipicolinate. 2,3,4,5-Tetrahydrodipicolinate + NAD+ + H2O <=> (2S,4S)-4-Hydroxy-2,3,4,5-tetrahydrodipicolinate + NADH + H+ (R04198, EC 1.17.1.8). Catalysed by 4-hydroxy-tetrahydrodipicolinate reductase: BSL82_14900.
  2,3,4,5-Tetrahydrodipicolinate <=> (2S,4S)-4-Hydroxy-2,3,4,5-tetrahydrodipicolinate. 2,3,4,5-Tetrahydrodipicolinate + NADP+ + H2O <=> (2S,4S)-4-Hydroxy-2,3,4,5-tetrahydrodipicolinate + NADPH + H+ (R04199, EC 1.17.1.8). Catalysed by 4-hydroxy-tetrahydrodipicolinate reductase: BSL82_14900.
  3-Chloro-cis,cis-muconate <=> Protoanemonin. 3-Chloro-cis,cis-muconate <=> Protoanemonin + Hydrochloric acid + CO2 (R05390, EC 5.5.1.1). Catalysed by muconate cycloisomerase: BSL82_17570, BSL82_18095.
  Protoanemonin <=> cis-Acetylacrylate. Protoanemonin + H2O <=> cis-Acetylacrylate (R05510, EC 3.1.1.45). Catalysed by carboxymethylenebutenolidase: BSL82_12855, BSL82_14020, BSL82_17590.
  2-Bromomaleylacetate <=> 2-Maleylacetate. 2-Bromomaleylacetate + NADH + H+ <=> 2-Maleylacetate + NAD+ + Bromide (R07781, EC 1.3.1.32). Catalysed by maleylacetate reductase: BSL82_04305, BSL82_17585.
  2,3,4,5-Tetrahydrodipicolinate <=> N-Succinyl-2-L-amino-6-oxoheptanedioate. Succinyl-CoA + 2,3,4,5-Tetrahydrodipicolinate + H2O <=> CoA + N-Succinyl-2-L-amino-6-oxoheptanedioate (R04365, EC 2.3.1.117). Catalysed by 2,3,4,5-tetrahydropyridine-2,6-dicarboxylate N-succinyltransferase: BSL82_12420.
  N-Succinyl-LL-2,6-diaminoheptanedioate <=> N-Succinyl-2-L-amino-6-oxoheptanedioate. N-Succinyl-LL-2,6-diaminoheptanedioate + 2-Oxoglutarate <=> N-Succinyl-2-L-amino-6-oxoheptanedioate + L-Glutamate (R04475, EC 2.6.1.17). Catalysed by acetylornithine/N-succinyldiaminopimelate aminotransferase: BSL82_03260; N-succinyldiaminopimelate aminotransferase: BSL82_08260.
  cis-4-Carboxymethylenebut-2-en-4-olide <=> 2-Maleylacetate. cis-4-Carboxymethylenebut-2-en-4-olide + H2O <=> 2-Maleylacetate (R03893, EC 3.1.1.45). Catalysed by carboxymethylenebutenolidase: BSL82_12855, BSL82_14020, BSL82_17590.
  3-Sulfocatechol <=> 2-Hydroxymuconate. 3-Sulfocatechol + Oxygen + H2O <=> 2-Hydroxymuconate + Sulfite (R07795, EC 1.13.11.2). Catalysed by catechol 2,3-dioxygenase: BSL82_10430.
  1,2-Dichloroethane <=> 2-Chloroethanol. 1,2-Dichloroethane + H2O <=> 2-Chloroethanol + Hydrochloric acid (R05284, EC 3.8.1.5). Catalysed by haloalkane dehalogenase: BSL82_04845.
  Chloroacetaldehyde <=> Chloroacetic acid. Chloroacetaldehyde + NAD+ + H2O <=> Chloroacetic acid + NADH + H+ (R05286, EC 1.2.1.3). Catalysed by aldehyde dehydrogenase (NAD+): BSL82_08615.
  Chloroacetic acid <=> Glycolate. Chloroacetic acid + H2O <=> Glycolate + Hydrochloric acid (R05287, EC 3.8.1.2). Catalysed by 2-haloacid dehalogenase: BSL82_10990, BSL82_17300, BSL82_18455.
  4-Methylmuconolactone <=> 3-Methyl-cis,cis-hexadienedioate (R05300, EC 5.5.1.1). Catalysed by muconate cycloisomerase: BSL82_17570, BSL82_18095.
  trans-1,3-Dichloropropene <=> trans-3-Chloro-2-propene-1-ol. trans-1,3-Dichloropropene + H2O <=> trans-3-Chloro-2-propene-1-ol + Hydrochloric acid (R05367, EC 3.8.1.5). Catalysed by haloalkane dehalogenase: BSL82_04845.
  trans-3-Chloro-2-propene-1-ol <=> trans-3-Chloroallyl aldehyde. trans-3-Chloro-2-propene-1-ol + NAD+ <=> trans-3-Chloroallyl aldehyde + NADH + H+ (R05233, EC 1.1.1.1). Catalysed by S-(hydroxymethyl)glutathione dehydrogenase / alcohol dehydrogenase: BSL82_08620, BSL82_14130; alcohol dehydrogenase, propanol-preferring: BSL82_02825, BSL82_19220.
  trans-3-Chloroallyl aldehyde <=> trans-3-Chloroacrylic acid. trans-3-Chloroallyl aldehyde + H2O <=> trans-3-Chloroacrylic acid + 2 H+ (R05237, EC 1.2.1.3). Catalysed by aldehyde dehydrogenase (NAD+): BSL82_08615.
  cis-1,3-Dichloropropene <=> cis-3-Chloro-2-propene-1-ol. cis-1,3-Dichloropropene + H2O <=> cis-3-Chloro-2-propene-1-ol + Hydrochloric acid (R05368, EC 3.8.1.5). Catalysed by haloalkane dehalogenase: BSL82_04845.
  cis-3-Chloro-2-propene-1-ol <=> cis-3-Chloroallyl aldehyde. cis-3-Chloro-2-propene-1-ol + NAD+ <=> cis-3-Chloroallyl aldehyde + NADH + H+ (R05234, EC 1.1.1.1). Catalysed by S-(hydroxymethyl)glutathione dehydrogenase / alcohol dehydrogenase: BSL82_08620, BSL82_14130; alcohol dehydrogenase, propanol-preferring: BSL82_02825, BSL82_19220.
  cis-3-Chloroallyl aldehyde <=> cis-3-Chloroacrylic acid. cis-3-Chloroallyl aldehyde + H2O <=> cis-3-Chloroacrylic acid + 2 H+ (R05238, EC 1.2.1.3). Catalysed by aldehyde dehydrogenase (NAD+): BSL82_08615.
  4-Hydroxyphthalate <=> 3-Hydroxybenzoate. 4-Hydroxyphthalate <=> 3-Hydroxybenzoate + CO2 (R05375, EC 4.1.1.55). Catalysed by 4,5-dihydroxyphthalate decarboxylase: BSL82_13980.
  1,3,4,6-Tetrachloro-1,4-cyclohexadiene <=> 2,4,5-Trichloro-2,5-cyclohexadiene-1-ol. 1,3,4,6-Tetrachloro-1,4-cyclohexadiene + H2O <=> 2,4,5-Trichloro-2,5-cyclohexadiene-1-ol + Hydrochloric acid (R05369, EC 3.8.1.5). Catalysed by haloalkane dehalogenase: BSL82_04845.
  2,4,5-Trichloro-2,5-cyclohexadiene-1-ol <=> 2,5-Dichloro-2,5-cyclohexadiene-1,4-diol. 2,4,5-Trichloro-2,5-cyclohexadiene-1-ol + H2O <=> 2,5-Dichloro-2,5-cyclohexadiene-1,4-diol + Hydrochloric acid (R05370, EC 3.8.1.5). Catalysed by haloalkane dehalogenase: BSL82_04845.
  3,5-Dichlorocatechol <=> 2,4-Dichloro-cis,cis-muconate. 3,5-Dichlorocatechol + Oxygen <=> 2,4-Dichloro-cis,cis-muconate (R05407, EC 1.13.11.-). Catalysed by chlorocatechol 1,2-dioxygenase: BSL82_17595.
  3-Vinylcatechol <=> 2-Hydroxy-6-oxoocta-2,4,7-trienoate. 3-Vinylcatechol + Oxygen <=> 2-Hydroxy-6-oxoocta-2,4,7-trienoate (R05404, EC 1.13.11.2). Catalysed by catechol 2,3-dioxygenase: BSL82_10430.
  2-Hydroxy-6-oxoocta-2,4,7-trienoate <=> 2-Hydroxy-2,4-pentadienoate + Acrylic acid. 2-Hydroxy-6-oxoocta-2,4,7-trienoate + H2O <=> 2-Hydroxy-2,4-pentadienoate + Acrylic acid (R05362, EC 3.7.1.9). Catalysed by 2-hydroxymuconate-semialdehyde hydrolase: BSL82_11340.
  Phenylacetaldehyde <=> Phenylacetic acid. Phenylacetaldehyde + NAD+ + H2O <=> Phenylacetic acid + NADH + H+ (R02536, EC 1.2.1.39). Catalysed by phenylacetaldehyde dehydrogenase: BSL82_04275, BSL82_11050.
  Benzoylacetyl-CoA <=> Benzoyl-CoA. Benzoylacetyl-CoA + CoA <=> Benzoyl-CoA + Acetyl-CoA (R05506, EC 2.3.1.16). Catalysed by acetyl-CoA acyltransferase: BSL82_08720.
  3-(2,3-Dihydroxyphenyl)propanoate <=> 2-Hydroxy-6-oxonona-2,4-diene-1,9-dioate. 3-(2,3-Dihydroxyphenyl)propanoate + Oxygen <=> 2-Hydroxy-6-oxonona-2,4-diene-1,9-dioate (R04376, EC 1.13.11.16). Catalysed by 2,3-dihydroxyphenylpropionate 1,2-dioxygenase: BSL82_10995, BSL82_11320.
  3-(3-Hydroxyphenyl)propanoic acid <=> 3-(2,3-Dihydroxyphenyl)propanoate. 3-(3-Hydroxyphenyl)propanoic acid + Oxygen + NADH + H+ <=> 3-(2,3-Dihydroxyphenyl)propanoate + H2O + NAD+ (R06786, EC 1.14.13.127). Catalysed by 3-(3-hydroxy-phenyl)propionate hydroxylase: BSL82_04395.
  Phenylpropanoate <=> cis-3-(Carboxy-ethyl)-3,5-cyclo-hexadiene-1,2-diol. Phenylpropanoate + Oxygen + NADH + H+ <=> cis-3-(Carboxy-ethyl)-3,5-cyclo-hexadiene-1,2-diol + NAD+ (R06782, EC 1.14.12.19). Catalysed by 3-phenylpropionate/trans-cinnamate dioxygenase ferredoxin reductase component: BSL82_02465, BSL82_17575; 3-phenylpropionate/trans-cinnamate dioxygenase ferredoxin component: BSL82_04545, BSL82_08665, BSL82_14325.
  4-Chlorocatechol <=> 5-Chloro-2-hydroxymuconic semialdehyde. 4-Chlorocatechol + Oxygen <=> 5-Chloro-2-hydroxymuconic semialdehyde (R05406, EC 1.13.11.2). Catalysed by catechol 2,3-dioxygenase: BSL82_10430.
  cis-2-Chloro-4-carboxymethylenebut-2-en-1,4-olide <=> 2-Chloromaleylacetate. cis-2-Chloro-4-carboxymethylenebut-2-en-1,4-olide + H2O <=> 2-Chloromaleylacetate (R05511, EC 3.1.1.45). Catalysed by carboxymethylenebutenolidase: BSL82_12855, BSL82_14020, BSL82_17590.
  3-Chlorocatechol <=> 2-Chloro-cis,cis-muconate. 3-Chlorocatechol + Oxygen <=> 2-Chloro-cis,cis-muconate (R06839, EC 1.13.11.-). Catalysed by chlorocatechol 1,2-dioxygenase: BSL82_17595.
  trans-4-Carboxymethylenebut-2-en-4-olide <=> 2-Maleylacetate. trans-4-Carboxymethylenebut-2-en-4-olide + H2O <=> 2-Maleylacetate (R06838, EC 3.1.1.45). Catalysed by carboxymethylenebutenolidase: BSL82_12855, BSL82_14020, BSL82_17590.
  (4S,7R)-4-Isopropenyl-7-methyl-2-oxo-oxepanone <=> (3S)-6-Hydroxy-3-isopropenyl-heptanoate. (4S,7R)-4-Isopropenyl-7-methyl-2-oxo-oxepanone + H2O <=> (3S)-6-Hydroxy-3-isopropenyl-heptanoate (R06392, EC 3.1.1.83). Catalysed by epsilon-lactone hydrolase: BSL82_10475.
  (R)-Limonene <=> Limonene-1,2-epoxide. (R)-Limonene + NADH + Oxygen + H+ <=> Limonene-1,2-epoxide + NAD+ + H2O (R06398, EC 1.14.13.107). Catalysed by limonene 1,2-monooxygenase: BSL82_10485, BSL82_10530.
  3,4,6-Trichlorocatechol <=> 2,3,5-Trichloro-cis,cis-muconate. 3,4,6-Trichlorocatechol + Oxygen <=> 2,3,5-Trichloro-cis,cis-muconate (R06833, EC 1.13.11.-). Catalysed by chlorocatechol 1,2-dioxygenase: BSL82_17595.
  2,5-Dichloro-carboxymethylenebut-2-en-4-olide <=> 2,5-Dichloro-4-oxohex-2-enedioate. 2,5-Dichloro-carboxymethylenebut-2-en-4-olide + H2O <=> 2,5-Dichloro-4-oxohex-2-enedioate (R06835, EC 3.1.1.45). Catalysed by carboxymethylenebutenolidase: BSL82_12855, BSL82_14020, BSL82_17590.
  2,5-Dichloro-4-oxohex-2-enedioate <=> 2-Chloro-3-oxoadipate. 2,5-Dichloro-4-oxohex-2-enedioate + 2 NADH + 2 H+ <=> 2-Chloro-3-oxoadipate + Hydrochloric acid + 2 NAD+ (R06848, EC 1.3.1.32). Catalysed by maleylacetate reductase: BSL82_04305, BSL82_17585.
  3,6-Dichlorocatechol <=> 2,5-Dichloro-cis,cis-muconate. 3,6-Dichlorocatechol + Oxygen <=> 2,5-Dichloro-cis,cis-muconate (R05409, EC 1.13.11.-). Catalysed by chlorocatechol 1,2-dioxygenase: BSL82_17595.
  4'-Hydroxyacetophenone <=> 4-Hydroxyphenyl acetate. 4'-Hydroxyacetophenone + NADPH + H+ + Oxygen <=> 4-Hydroxyphenyl acetate + NADP+ + H2O (R06892, EC 1.14.13.84). Catalysed by 4-hydroxyacetophenone monooxygenase: BSL82_08780.
  1-Hydroxymethylnaphthalene <=> 1-Naphthaldehyde. 1-Hydroxymethylnaphthalene + NAD+ <=> 1-Naphthaldehyde + NADH + H+ (R06917, EC 1.1.1.1). Catalysed by S-(hydroxymethyl)glutathione dehydrogenase / alcohol dehydrogenase: BSL82_08620, BSL82_14130; alcohol dehydrogenase, propanol-preferring: BSL82_02825, BSL82_19220.
  (2-Naphthyl)methanol <=> 2-Naphthaldehyde. (2-Naphthyl)methanol + NAD+ <=> 2-Naphthaldehyde + NADH + H+ (R06927, EC 1.1.1.1). Catalysed by S-(hydroxymethyl)glutathione dehydrogenase / alcohol dehydrogenase: BSL82_08620, BSL82_14130; alcohol dehydrogenase, propanol-preferring: BSL82_02825, BSL82_19220.
  beta-1,2,3,4,5,6-Hexachlorocyclohexane <=> beta-2,3,4,5,6-Pentachlorocyclohexanol. beta-1,2,3,4,5,6-Hexachlorocyclohexane + H2O <=> beta-2,3,4,5,6-Pentachlorocyclohexanol + Hydrochloric acid (R07669, EC 3.8.1.5). Catalysed by haloalkane dehalogenase: BSL82_04845.
  beta-2,3,4,5,6-Pentachlorocyclohexanol <=> beta-2,3,5,6-Tetrachloro-1,4-cyclohexanediol. beta-2,3,4,5,6-Pentachlorocyclohexanol + H2O <=> beta-2,3,5,6-Tetrachloro-1,4-cyclohexanediol + Hydrochloric acid (R07670, EC 3.8.1.5). Catalysed by haloalkane dehalogenase: BSL82_04845.
  5-Fluoromuconolactone <=> 2-Maleylacetate. 5-Fluoromuconolactone + H2O <=> 2-Maleylacetate + Hydrofluoric acid (R08120, EC 3.1.1.45). Catalysed by carboxymethylenebutenolidase: BSL82_12855, BSL82_14020, BSL82_17590.
  3-Fluoro-cis,cis-muconate <=> 4-Fluoromuconolactone (R08116, EC 5.5.1.1). Catalysed by muconate cycloisomerase: BSL82_17570, BSL82_18095.
  4-Fluoromuconolactone <=> 2-Maleylacetate. 4-Fluoromuconolactone + H2O <=> 2-Maleylacetate + Hydrofluoric acid (R08121, EC 3.1.1.45). Catalysed by carboxymethylenebutenolidase: BSL82_12855, BSL82_14020, BSL82_17590.
  2,3,5-Trichlorodienelactone <=> 2,3,5-Trichloromaleylacetate. 2,3,5-Trichlorodienelactone + H2O <=> 2,3,5-Trichloromaleylacetate (R09136, EC 3.1.1.45). Catalysed by carboxymethylenebutenolidase: BSL82_12855, BSL82_14020, BSL82_17590.
  2,3,5-Trichloromaleylacetate <=> 2,4-Dichloro-3-oxoadipate. 2,3,5-Trichloromaleylacetate + 2 NADH + 2 H+ <=> 2,4-Dichloro-3-oxoadipate + 2 NAD+ + Hydrochloric acid (R09137, EC 1.3.1.32). Catalysed by maleylacetate reductase: BSL82_04305, BSL82_17585.
  2,3,5-Trichloromaleylacetate <=> 2,4-Dichloro-3-oxoadipate. 2,3,5-Trichloromaleylacetate + 2 NADPH + 2 H+ <=> 2,4-Dichloro-3-oxoadipate + 2 NADP+ + Hydrochloric acid (R09138, EC 1.3.1.32). Catalysed by maleylacetate reductase: BSL82_04305, BSL82_17585.
  3-Chloro-2-methyldienelactone <=> 3-Chloro-2-methylmaleylacetate. 3-Chloro-2-methyldienelactone + H2O <=> 3-Chloro-2-methylmaleylacetate (R09220, EC 3.1.1.45). Catalysed by carboxymethylenebutenolidase: BSL82_12855, BSL82_14020, BSL82_17590.
  2-Chloro-5-methyl-cis-dienelactone <=> 2-Chloro-5-methylmaleylacetate. 2-Chloro-5-methyl-cis-dienelactone + H2O <=> 2-Chloro-5-methylmaleylacetate (R09222, EC 3.1.1.45). Catalysed by carboxymethylenebutenolidase: BSL82_12855, BSL82_14020, BSL82_17590.
  2-Chloro-5-methylmaleylacetate <=> 5-Methylmaleylacetate. 2-Chloro-5-methylmaleylacetate + NADH + H+ <=> 5-Methylmaleylacetate + NAD+ + Hydrochloric acid (R09223, EC 1.3.1.32). Catalysed by maleylacetate reductase: BSL82_04305, BSL82_17585.
  5-Methylmaleylacetate <=> 2-Methyl-3-oxoadipate. 5-Methylmaleylacetate + NADH + H+ <=> 2-Methyl-3-oxoadipate + NAD+ (R09224, EC 1.3.1.32). Catalysed by maleylacetate reductase: BSL82_04305, BSL82_17585.
  (S)-Limonene <=> (4S)-Limonene-1,2-epoxide. (S)-Limonene + NADH + H+ + Oxygen <=> (4S)-Limonene-1,2-epoxide + NAD+ + H2O (R09385, EC 1.14.13.107). Catalysed by limonene 1,2-monooxygenase: BSL82_10485, BSL82_10530.
  (S)-Limonene <=> (4S)-Limonene-1,2-epoxide. (S)-Limonene + NADPH + Oxygen + H+ <=> (4S)-Limonene-1,2-epoxide + NADP+ + H2O (R09389, EC 1.14.13.107). Catalysed by limonene 1,2-monooxygenase: BSL82_10485, BSL82_10530.
  (R)-Limonene <=> Limonene-1,2-epoxide. (R)-Limonene + NADPH + Oxygen + H+ <=> Limonene-1,2-epoxide + NADP+ + H2O (R09393, EC 1.14.13.107). Catalysed by limonene 1,2-monooxygenase: BSL82_10485, BSL82_10530.
  Epiandrosterone <=> 5alpha-Androstane-3,17-dione. Epiandrosterone + NAD+ <=> 5alpha-Androstane-3,17-dione + NADH + H+ (R09956, EC 1.1.1.51). Catalysed by 3(or 17)beta-hydroxysteroid dehydrogenase: BSL82_07570, BSL82_07605, BSL82_14320.
  Dehydroepiandrosterone <=> 5-Androstene-3,17-dione. Dehydroepiandrosterone + NAD+ <=> 5-Androstene-3,17-dione + NADH + H+ (R09957, EC 1.1.1.51). Catalysed by 3(or 17)beta-hydroxysteroid dehydrogenase: BSL82_07570, BSL82_07605, BSL82_14320.
  3,24-Dioxocholest-4-en-26-oyl-CoA <=> 3-Oxochol-4-en-24-oyl-CoA. 3,24-Dioxocholest-4-en-26-oyl-CoA + CoA <=> 3-Oxochol-4-en-24-oyl-CoA + Propanoyl-CoA (R13467, EC 2.3.1.16). Catalysed by acetyl-CoA acyltransferase: BSL82_08720.
  3,22-Dioxochol-4-en-24-oyl-CoA <=> 3-Oxopregnene-20-carboxyl-CoA. 3,22-Dioxochol-4-en-24-oyl-CoA + CoA <=> 3-Oxopregnene-20-carboxyl-CoA + Acetyl-CoA (R13471, EC 2.3.1.16). Catalysed by acetyl-CoA acyltransferase: BSL82_08720.
  3-[(3aS,4S,5R,7aS)-5-Hydroxy-7a-methyl-1-oxooctahydro-1H-inden-4-yl]-3-oxopropanoyl-CoA <=> (3aS,4S,5R,7aS)-5-Hydroxy-7a-methyl-1-oxooctahydro-1H-indene-4-carboxyl-CoA + Acetyl-CoA. 3-[(3aS,4S,5R,7aS)-5-Hydroxy-7a-methyl-1-oxooctahydro-1H-inden-4-yl]-3-oxopropanoyl-CoA + CoA <=> (3aS,4S,5R,7aS)-5-Hydroxy-7a-methyl-1-oxooctahydro-1H-indene-4-carboxyl-CoA + Acetyl-CoA (R13479, EC 2.3.1.16). Catalysed by acetyl-CoA acyltransferase: BSL82_08720.
  9-Carboxy-6-methyl-3,7-dioxononanoyl-CoA <=> 7-Carboxy-4-methyl-5-oxoheptanoyl-CoA. 9-Carboxy-6-methyl-3,7-dioxononanoyl-CoA + CoA <=> 7-Carboxy-4-methyl-5-oxoheptanoyl-CoA + Acetyl-CoA (R13483, EC 2.3.1.16). Catalysed by acetyl-CoA acyltransferase: BSL82_08720.

Other genes on the map
  BSL82_15390: methylisocitrate lyase [K03417; EC 4.1.3.30]
  BSL82_17070: ferredoxin [K04755]

Name of this pathway: Microbial metabolism in diverse environments - Tardibacter chloracetimidivorans
KEGG pathway sphj01120

Modules complete in this genome
  Pentose phosphate pathway, non-oxidative phase, fructose-6P => ribose-5P (M00007)
  Assimilatory sulfate reduction, sulfate => H2S (M00176)
  Trans-cinnamate degradation, trans-cinnamate => acetyl-CoA (M00545)
  Assimilatory nitrate reduction, nitrate => ammonia (M00531)
  Catechol meta-cleavage, catechol => acetyl-CoA / 4-methylcatechol => propanoyl-CoA (M00569)
  CAM (Crassulacean acid metabolism), light (M00169)
